One subsystem of Lactobacillus casei str. Zhang (Tjmoutinho/Lactobacillus), a genome-scale metabolic model of Lacticaseibacillus casei str. Zhang: 7 reactions and 5 genes.
The model file names no subsystems; reactions are grouped by the subsystem or pathway that their identifiers have in BiGG, VMH, KEGG or MetaCyc, so a group may be only a fragment of its pathway.

1. UDP-N-acetylmuramoyl-L-alanyl-D-glutamate:L-lysine gamma-ligase (ADP-forming), EC 6.3.2.7
   ATP + L-Lysine + UDP-N-acetylmuramoyl-L-alanyl-D-glutamate <=> ADP + Phosphate + H+ + UDP-N-acetylmuramoyl-L-alanyl-D-glutamyl-L-lysine  (cytosol)
   Genes: 498216_._13_._peg_._666

2. Undecaprenyl-diphosphate phosphohydrolase, EC 3.6.1.27
   H2O + Bactoprenyl diphosphate => Phosphate + 2 H+ + Undecaprenylphosphate  (cytosol)
   Genes: 498216_._13_._peg_._802

3. UDPMurAc(oyl-L-Ala-D-gamma-Glu-L-Lys-D-Ala-D-Ala):undecaprenyl-phosphate phospho-N-acetylmuramoyl-pentapeptide-transferase, EC 2.7.8.13
   Undecaprenylphosphate + UDPMurAc(oyl-L-Ala-D-gamma-Glu-L-Lys-D-Ala-D-Ala) <=> UMP + MurAc(oyl-L-Ala-D-gamma-Glu-L-Lys-D-Ala-D-Ala)-diphospho- undecaprenol  (cytosol)
   Genes: 498216_._13_._peg_._1212

4. UDP-N-acetylmuramoyl-L-alanyl-gamma-D-glutamyl-meso-2,6-diaminopimeloyl-D-alanyl-D-alanine:undecaprenyl-phosphate phospho-N-acetylmuramoyl-pentapeptide-transferase, EC 2.7.8.13
   Undecaprenylphosphate + UDP-N-acetylmuramoyl-L-alanyl-D-glutamyl-6-carboxy-L-lysyl-D-alanyl- D-alanine <=> UMP + Undecaprenyl-diphospho-N-acetylmuramoyl-L-alanyl-D-glutamyl-meso-2-6-diaminopimeloyl-D-alanyl-D-alanine  (cytosol)
   Genes: 498216_._13_._peg_._1212

5. UDP-N-acetyl-D-glucosamine:undecaprenyl-diphospho-N-acetylmuramoyl-L-alanyl-gamma-D-glutamyl-meso-2,6-diaminopimeloyl-D-alanyl-D-alanine 4-beta-N-acetylglucosaminlytransferase, EC 2.4.1.227
   UDP-N-acetylglucosamine + Undecaprenyl-diphospho-N-acetylmuramoyl-L-alanyl-D-glutamyl-meso-2-6-diaminopimeloyl-D-alanyl-D-alanine <=> UDP + Undecaprenyl-diphospho-N-acetylmuramoyl--N-acetylglucosamine-L-ala-D-glu-meso-2-6-diaminopimeloyl-D-ala-D-ala  (cytosol)
   Genes: 498216_._13_._peg_._1214

6. UDP-N-acetyl-D-glucosamine:N-acetyl-alpha-D-muramyl(oyl-L-Ala-gamma-D-Glu-L-Lys-D-Ala-D-Ala)-diphosphoundecaprenol 4-beta-N-acetylglucosaminlytransferase, EC 2.4.1.227
   UDP-N-acetylglucosamine + MurAc(oyl-L-Ala-D-gamma-Glu-L-Lys-D-Ala-D-Ala)-diphospho- undecaprenol <=> UDP + Undecaprenyl-diphospho-N-acetylmuramoyl-(N-acetylglucosamine)-L-alanyl-gamma-D-glutamyl-L-lysyl-D-alanyl-D-alanine  (cytosol)
   Genes: 498216_._13_._peg_._1214

7. Undecaprenyl-diphospho-N-acetylmuramoyl-(N-acetylglucosamine)-L-alanyl-gamma-D-glutamyl-L-lysyl-D-alanyl-D-alanine:ammonia ligase (ADP-forming), EC 6.3.5.-
   ATP + NH3 + Undecaprenyl-diphospho-N-acetylmuramoyl-(N-acetylglucosamine)-L-alanyl-gamma-D-glutamyl-L-lysyl-D-alanyl-D-alanine => ADP + Phosphate + H+ + Undecaprenyl-diphospho-N-acetylmuramoyl-(N-acetylglucosamine)-L-alanyl-D-isoglutaminyl-L-lysyl-D-alanyl-D-alanine  (cytosol)
   Genes: 498216_._13_._peg_._1591

Genes: 498216_._13_._peg_._1214, 498216_._13_._peg_._1212, 498216_._13_._peg_._666, 498216_._13_._peg_._1591, 498216_._13_._peg_._802

Subsystem: Peptidoglycan biosynthesis